# Ubiquinone and other terpenoid-quinone biosynthesis - Anabaena sp. 90
KEGG pathway anb00130
Organism: Anabaena sp. 90 (Prokaryotes > Bacteria > Cyanobacteriota > Anabaena)
Derived from the reference map by orthology, which does not show that the pathway is active here.
Only part of this genome's gene assignments is listed here.
Class: Metabolism > Metabolism of cofactors and vitamins

Ubiquinone (UQ), also called coenzyme Q, and plastoquinone (PQ) are electron carriers in oxidative phosphorylation and photosynthesis, respectively. The quinoid nucleus of ubiquinone is derived from the shikimate pathway; 4-hydroxybenzoate is directly formed from chorismate in bacteria, while it can be formed from either chorismate or tyrosine in yeast. The following biosynthesis of terpenoid moiety involves reactions of prenylation, decarboxylation, and three hydroxylations alternating with three methylations. The order of these reactions are somewhat different between bacteria and yeast. Phylloquinone (vitamin K1), menaquinone (vitamin K2), and tocopherol (vitamin E) are fat-soluble vitamins. Phylloquinone is a compound present in all photosynthetic plants serving as a cofactor for photosystem I-mediated electron transport. Menaquinone is an obligatory component of the electron-transfer pathway in bacteria.

Tocopherol/tocotorienol biosynthesis, homogentisate + phytyl/geranylgeranyl-PP => tocopherol/tocotorienol (module M00112, complete in this genome)
1) Phytyl diphosphate + Homogentisate => 2-Methyl-6-phytylquinol. Phytyl diphosphate + Homogentisate <=> 2-Methyl-6-phytylquinol + Diphosphate + CO2 (R07500, EC 2.5.1.115). Catalysed by homogentisate phytyltransferase / homogentisate geranylgeranyltransferase: ubiA (ANA_C20682).
2) 2-Methyl-6-phytylquinol => 2,3-Dimethyl-5-phytylquinol. 2-Methyl-6-phytylquinol + S-Adenosyl-L-methionine <=> 2,3-Dimethyl-5-phytylquinol + S-Adenosyl-L-homocysteine (R07501, EC 2.1.1.295). Catalysed by MPBQ/MSBQ methyltransferase: adpE (ANA_C11801).
3) 2,3-Dimethyl-5-phytylquinol <=> gamma-Tocopherol (R07502, EC 5.5.1.24). Catalysed by tocopherol cyclase: ANA_C10369.
4) gamma-Tocopherol => alpha-Tocopherol. S-Adenosyl-L-methionine + gamma-Tocopherol <=> S-Adenosyl-L-homocysteine + alpha-Tocopherol (R07236, EC 2.1.1.95). Catalysed by tocopherol O-methyltransferase: ANA_C20681.
5) From the product of step 1: 2-Methyl-6-phytylquinol <=> delta-Tocopherol (R07503, EC 5.5.1.24). Catalysed by tocopherol cyclase: ANA_C10369.
6) delta-Tocopherol => beta-Tocopherol. delta-Tocopherol + S-Adenosyl-L-methionine <=> beta-Tocopherol + S-Adenosyl-L-homocysteine (R07504, EC 2.1.1.95). Catalysed by tocopherol O-methyltransferase: ANA_C20681.
7) From the substrate of step 1: Geranylgeranyl diphosphate + Homogentisate => 6-Geranylgeranyl-2-methylbenzene-1,4-diol. Geranylgeranyl diphosphate + Homogentisate <=> Diphosphate + 6-Geranylgeranyl-2-methylbenzene-1,4-diol + CO2 (R10708, EC 2.5.1.116). Catalysed by homogentisate phytyltransferase / homogentisate geranylgeranyltransferase: ubiA.
8) 6-Geranylgeranyl-2-methylbenzene-1,4-diol => 6-Geranylgeranyl-2,3-dimethylbenzene-1,4-diol. S-Adenosyl-L-methionine + 6-Geranylgeranyl-2-methylbenzene-1,4-diol <=> S-Adenosyl-L-homocysteine + 6-Geranylgeranyl-2,3-dimethylbenzene-1,4-diol (R10710, EC 2.1.1.295). Catalysed by MPBQ/MSBQ methyltransferase: adpE.
9) 6-Geranylgeranyl-2,3-dimethylbenzene-1,4-diol => gamma-Tocotrienol. gamma-Tocotrienol <=> 6-Geranylgeranyl-2,3-dimethylbenzene-1,4-diol (R10624, EC 5.5.1.24). Catalysed by tocopherol cyclase: ANA_C10369.
10) gamma-Tocotrienol => alpha-Tocotrienol. S-Adenosyl-L-methionine + gamma-Tocotrienol <=> S-Adenosyl-L-homocysteine + alpha-Tocotrienol (R10491, EC 2.1.1.95). Catalysed by tocopherol O-methyltransferase: ANA_C20681.
11) From the product of step 7: 6-Geranylgeranyl-2-methylbenzene-1,4-diol => delta-Tocotrienol. delta-Tocotrienol <=> 6-Geranylgeranyl-2-methylbenzene-1,4-diol (R10623, EC 5.5.1.24). Catalysed by tocopherol cyclase: ANA_C10369.
12) delta-Tocotrienol => beta-Tocotrienol. S-Adenosyl-L-methionine + delta-Tocotrienol <=> S-Adenosyl-L-homocysteine + beta-Tocotrienol (R10492, EC 2.1.1.95). Catalysed by tocopherol O-methyltransferase: ANA_C20681.

Phylloquinone biosynthesis, chorismate (+ phytyl-PP) => phylloquinol (module M00932, complete in this genome)
1) Chorismate <=> Isochorismate (R01717, EC 5.4.4.2). Catalysed by menaquinone-specific isochorismate synthase: menF (ANA_C12892).
2) Isochorismate => 2-Succinyl-5-enolpyruvyl-6-hydroxy-3-cyclohexene-1-carboxylate. Isochorismate + 2-Oxoglutarate <=> 2-Succinyl-5-enolpyruvyl-6-hydroxy-3-cyclohexene-1-carboxylate + CO2 (R08165, EC 2.2.1.9). Catalysed by 2-succinyl-5-enolpyruvyl-6-hydroxy-3-cyclohexene-1-carboxylate synthase: menD (ANA_C13337).
3) 2-Succinyl-5-enolpyruvyl-6-hydroxy-3-cyclohexene-1-carboxylate => (1R,6R)-6-Hydroxy-2-succinylcyclohexa-2,4-diene-1-carboxylate. 2-Succinyl-5-enolpyruvyl-6-hydroxy-3-cyclohexene-1-carboxylate <=> (1R,6R)-6-Hydroxy-2-succinylcyclohexa-2,4-diene-1-carboxylate + Pyruvate (R08166, EC 4.2.99.20). Catalysed by 2-succinyl-6-hydroxy-2,4-cyclohexadiene-1-carboxylate synthase: ANA_C11508.
4) (1R,6R)-6-Hydroxy-2-succinylcyclohexa-2,4-diene-1-carboxylate => 2-Succinylbenzoate. 2-Succinylbenzoate + H2O <=> (1R,6R)-6-Hydroxy-2-succinylcyclohexa-2,4-diene-1-carboxylate (R04031, EC 4.2.1.113). Catalysed by o-succinylbenzoate synthase: menC (ANA_C12890).
5) 2-Succinylbenzoate => 2-Succinylbenzoyl-CoA. ATP + 2-Succinylbenzoate + CoA <=> AMP + Diphosphate + 2-Succinylbenzoyl-CoA (R04030, EC 6.2.1.26). Catalysed by o-succinylbenzoate---CoA ligase: menE (ANA_C12889).
6) 2-Succinylbenzoyl-CoA <=> 1,4-Dihydroxy-2-naphthoyl-CoA. 2-Succinylbenzoyl-CoA <=> 1,4-Dihydroxy-2-naphthoyl-CoA + H2O (R07263, EC 4.1.3.36). Catalysed by naphthoate synthase: menB (ANA_C13804).
7) 1,4-Dihydroxy-2-naphthoyl-CoA => 1,4-Dihydroxy-2-naphthoate. 1,4-Dihydroxy-2-naphthoyl-CoA + H2O <=> 1,4-Dihydroxy-2-naphthoate + CoA (R07262, EC 3.1.2.28). Catalysed by 1,4-dihydroxy-2-naphthoyl-CoA hydrolase: ANA_C12888.
8) 1,4-Dihydroxy-2-naphthoate => 2-Carboxy-1,4-naphthoquinone. Reaction R12254.
9) 2-Carboxy-1,4-naphthoquinone + Phytyl diphosphate => 2-Phytyl-1,4-naphthoquinone. Phytyl diphosphate + 2-Carboxy-1,4-naphthoquinone <=> 2-Phytyl-1,4-naphthoquinone + Diphosphate + CO2 (R12255, EC 2.5.1.130). Catalysed by 2-carboxy-1,4-naphthoquinone phytyltransferase: menA (ANA_C12891).
10) 2-Phytyl-1,4-naphthoquinone => Demethylphylloquinol. 2-Phytyl-1,4-naphthoquinone + NADPH + H+ <=> Demethylphylloquinol + NADP+ (R11061, EC 1.6.5.12). Catalysed by demethylphylloquinone reductase: ndh (ANA_C11689).
11) Demethylphylloquinol => Phylloquinol. Demethylphylloquinol + S-Adenosyl-L-methionine <=> Phylloquinol + S-Adenosyl-L-homocysteine (R04994, EC 2.1.1.329). Catalysed by demethylphylloquinol methyltransferase: ANA_C12287.

Further reactions
  4-Hydroxybenzoate + all-trans-Polyprenyl diphosphate => 4-Hydroxy-3-polyprenylbenzoate. all-trans-Polyprenyl diphosphate + 4-Hydroxybenzoate <=> 4-Hydroxy-3-polyprenylbenzoate + Diphosphate (R05000, EC 2.5.1.39). Catalysed by 4-hydroxybenzoate polyprenyltransferase: ubiA (ANA_C12837).
  Chorismate <=> 4-Hydroxybenzoate. 4-Hydroxybenzoate + Pyruvate <=> Chorismate (R01302, EC 4.1.3.40). Catalysed by chorismate lyase: ANA_C13623.
  4-Hydroxy-3-polyprenylbenzoate => 2-Polyprenylphenol. 2-Polyprenylphenol + CO2 <=> 4-Hydroxy-3-polyprenylbenzoate (R04985, EC 4.1.1.98). Catalysed by 4-hydroxy-3-polyprenylbenzoate decarboxylase: ANA_C10403; flavin prenyltransferase: ANA_C20145.
  2-Polyprenyl-6-methoxyphenol => 2-Methoxy-6-all-trans-polyprenyl-1,4-benzoquinol. 2-Polyprenyl-6-methoxyphenol + Oxygen <=> 2-Methoxy-6-all-trans-polyprenyl-1,4-benzoquinol + H2O (R12658, EC 1.14.13.-). Catalysed by 2-octaprenyl-6-methoxyphenol hydroxylase: ANA_C11175.
  2-Methyl-6-solanyl-1,4-benzoquinol => Plastoquinol-9. S-Adenosyl-L-methionine + 2-Methyl-6-solanyl-1,4-benzoquinol <=> S-Adenosyl-L-homocysteine + Plastoquinol-9 (R10709, EC 2.1.1.295). Catalysed by MPBQ/MSBQ methyltransferase: adpE.
  3-(4-Hydroxyphenyl)pyruvate => Homogentisate. 3-(4-Hydroxyphenyl)pyruvate + Oxygen <=> Homogentisate + CO2 (R02521, EC 1.13.11.27). Catalysed by 4-hydroxyphenylpyruvate dioxygenase: ANA_C12933.
  2-Polyprenyl-6-methoxyphenol + Oxygen <=> 2-Polyprenyl-6-methoxy-1,4-benzoquinone + H2O (R08773, EC 1.14.13.-). Catalysed by 2-octaprenyl-6-methoxyphenol hydroxylase: ANA_C11175.

Modules complete in this genome
  Tocopherol/tocotorienol biosynthesis, homogentisate + phytyl/geranylgeranyl-PP => tocopherol/tocotorienol (M00112)
  Phylloquinone biosynthesis, chorismate (+ phytyl-PP) => phylloquinol (M00932)
